A KEGG organism pathway
Organism: Pseudochrobactrum sp. XF203 (Prokaryotes > Bacteria > Alphaproteobacteria > Pseudochrobactrum) (part 1 of 7)
Derived from the reference map by orthology, which does not show that the pathway is active here.

Reaction sequence 1:
1) Acetyl-[acyl-carrier protein] + Malonyl-[acyl-carrier protein] <=> Acetoacetyl-[acp]. Acetyl-[acyl-carrier protein] + Malonyl-[acyl-carrier protein] <=> Acetoacetyl-[acp] + CO2 + Acyl-carrier protein (R04355, EC 2.3.1.179, 2.3.1.41). Catalysed by 3-oxoacyl-[acyl-carrier-protein] synthase I: fabB (LDL70_15535); 3-oxoacyl-[acyl-carrier-protein] synthase II: fabF (LDL70_04680), LDL70_08880, LDL70_08885, fabF (LDL70_14025).
2) Acetoacetyl-[acp] <=> (3R)-3-Hydroxybutanoyl-[acyl-carrier protein]. (3R)-3-Hydroxybutanoyl-[acyl-carrier protein] + NADP+ <=> Acetoacetyl-[acp] + NADPH + H+ (R04533, EC 1.1.1.100). Catalysed by 3-oxoacyl-[acyl-carrier protein] reductase: LDL70_01500, LDL70_02975, fabG (LDL70_04670), LDL70_17460.
3) (3R)-3-Hydroxybutanoyl-[acyl-carrier protein] <=> But-2-enoyl-[acyl-carrier protein]. (3R)-3-Hydroxybutanoyl-[acyl-carrier protein] <=> But-2-enoyl-[acyl-carrier protein] + H2O (R04428, EC 4.2.1.59). Catalysed by 3-hydroxyacyl-[acyl-carrier protein] dehydratase / trans-2-decenoyl-[acyl-carrier protein] isomerase: fabA (LDL70_15530); 3-hydroxyacyl-[acyl-carrier-protein] dehydratase: fabZ (LDL70_05985).
4) But-2-enoyl-[acyl-carrier protein] <=> Butyryl-[acp]. Butyryl-[acp] + NAD+ <=> But-2-enoyl-[acyl-carrier protein] + NADH + H+ (R04429, EC 1.3.1.9). Catalysed by enoyl-[acyl-carrier protein] reductase I: fabI (LDL70_03545), fabI (LDL70_15540). Alternatively: Butyryl-[acp] + NADP+ <=> But-2-enoyl-[acyl-carrier protein] + NADPH + H+ (R04430, EC 1.3.1.10). Catalysed by enoyl-[acyl-carrier protein] reductase I: fabI.
5) Butyryl-[acp] + Malonyl-[acyl-carrier protein] <=> 3-Oxohexanoyl-[acp]. Butyryl-[acp] + Malonyl-[acyl-carrier protein] <=> 3-Oxohexanoyl-[acp] + CO2 + Acyl-carrier protein (R04952, EC 2.3.1.179, 2.3.1.41). Catalysed by 3-oxoacyl-[acyl-carrier-protein] synthase I: fabB; 3-oxoacyl-[acyl-carrier-protein] synthase II: fabF, LDL70_08880, LDL70_08885.
6) 3-Oxohexanoyl-[acp] <=> (3R)-3-Hydroxyhexanoyl-[acyl-carrier protein]. (3R)-3-Hydroxyhexanoyl-[acyl-carrier protein] + NADP+ <=> 3-Oxohexanoyl-[acp] + NADPH + H+ (R04953, EC 1.1.1.100). Catalysed by 3-oxoacyl-[acyl-carrier protein] reductase: LDL70_01500, LDL70_02975, fabG, LDL70_17460.
7) (3R)-3-Hydroxyhexanoyl-[acyl-carrier protein] <=> trans-Hex-2-enoyl-[acp]. (3R)-3-Hydroxyhexanoyl-[acyl-carrier protein] <=> trans-Hex-2-enoyl-[acp] + H2O (R04954, EC 4.2.1.59). Catalysed by 3-hydroxyacyl-[acyl-carrier protein] dehydratase / trans-2-decenoyl-[acyl-carrier protein] isomerase: fabA; 3-hydroxyacyl-[acyl-carrier-protein] dehydratase: fabZ.
8) trans-Hex-2-enoyl-[acp] <=> Hexanoyl-[acp]. Hexanoyl-[acp] + NAD+ <=> trans-Hex-2-enoyl-[acp] + NADH + H+ (R04955, EC 1.3.1.9). Catalysed by enoyl-[acyl-carrier protein] reductase I: fabI. Alternatively: Hexanoyl-[acp] + NADP+ <=> trans-Hex-2-enoyl-[acp] + NADPH + H+ (R04956, EC 1.3.1.10). Catalysed by enoyl-[acyl-carrier protein] reductase I: fabI.
9) Hexanoyl-[acp] + Malonyl-[acyl-carrier protein] <=> 3-Oxooctanoyl-[acp]. Hexanoyl-[acp] + Malonyl-[acyl-carrier protein] <=> 3-Oxooctanoyl-[acp] + CO2 + Acyl-carrier protein (R04957, EC 2.3.1.179, 2.3.1.41). Catalysed by 3-oxoacyl-[acyl-carrier-protein] synthase I: fabB; 3-oxoacyl-[acyl-carrier-protein] synthase II: fabF, LDL70_08880, LDL70_08885.
10) 3-Oxooctanoyl-[acp] <=> (3R)-3-Hydroxyoctanoyl-[acyl-carrier protein]. (3R)-3-Hydroxyoctanoyl-[acyl-carrier protein] + NADP+ <=> 3-Oxooctanoyl-[acp] + NADPH + H+ (R04536, EC 1.1.1.100). Catalysed by 3-oxoacyl-[acyl-carrier protein] reductase: LDL70_01500, LDL70_02975, fabG, LDL70_17460.
11) (3R)-3-Hydroxyoctanoyl-[acyl-carrier protein] <=> trans-Oct-2-enoyl-[acp]. (3R)-3-Hydroxyoctanoyl-[acyl-carrier protein] <=> trans-Oct-2-enoyl-[acp] + H2O (R04537, EC 4.2.1.59). Catalysed by 3-hydroxyacyl-[acyl-carrier protein] dehydratase / trans-2-decenoyl-[acyl-carrier protein] isomerase: fabA; 3-hydroxyacyl-[acyl-carrier-protein] dehydratase: fabZ.
12) trans-Oct-2-enoyl-[acp] <=> Octanoyl-[acp]. Octanoyl-[acp] + NAD+ <=> trans-Oct-2-enoyl-[acp] + NADH + H+ (R04958, EC 1.3.1.9). Catalysed by enoyl-[acyl-carrier protein] reductase I: fabI. Alternatively: Octanoyl-[acp] + NADP+ <=> trans-Oct-2-enoyl-[acp] + NADPH + H+ (R04959, EC 1.3.1.10). Catalysed by enoyl-[acyl-carrier protein] reductase I: fabI.
13) Octanoyl-[acp] + Malonyl-[acyl-carrier protein] <=> 3-Oxodecanoyl-[acp]. Octanoyl-[acp] + Malonyl-[acyl-carrier protein] <=> 3-Oxodecanoyl-[acp] + CO2 + Acyl-carrier protein (R04960, EC 2.3.1.179, 2.3.1.41). Catalysed by 3-oxoacyl-[acyl-carrier-protein] synthase I: fabB; 3-oxoacyl-[acyl-carrier-protein] synthase II: fabF, LDL70_08880, LDL70_08885.
14) 3-Oxodecanoyl-[acp] <=> (3R)-3-Hydroxydecanoyl-[acyl-carrier protein]. (3R)-3-Hydroxydecanoyl-[acyl-carrier protein] + NADP+ <=> 3-Oxodecanoyl-[acp] + NADPH (R04534, EC 1.1.1.100). Catalysed by 3-oxoacyl-[acyl-carrier protein] reductase: LDL70_01500, LDL70_02975, fabG, LDL70_17460.
15) (3R)-3-Hydroxydecanoyl-[acyl-carrier protein] <=> trans-Dec-2-enoyl-[acp]. (3R)-3-Hydroxydecanoyl-[acyl-carrier protein] <=> trans-Dec-2-enoyl-[acp] + H2O (R04535, EC 4.2.1.59). Catalysed by 3-hydroxyacyl-[acyl-carrier protein] dehydratase / trans-2-decenoyl-[acyl-carrier protein] isomerase: fabA; 3-hydroxyacyl-[acyl-carrier-protein] dehydratase: fabZ.
16) trans-Dec-2-enoyl-[acp] <=> Decanoyl-[acp]. Decanoyl-[acp] + NAD+ <=> trans-Dec-2-enoyl-[acp] + NADH + H+ (R04961, EC 1.3.1.9). Catalysed by enoyl-[acyl-carrier protein] reductase I: fabI. Alternatively: Decanoyl-[acp] + NADP+ <=> trans-Dec-2-enoyl-[acp] + NADPH + H+ (R04962, EC 1.3.1.10). Catalysed by enoyl-[acyl-carrier protein] reductase I: fabI.
17) Decanoyl-[acp] + Malonyl-[acyl-carrier protein] <=> 3-Oxododecanoyl-[acp]. Decanoyl-[acp] + Malonyl-[acyl-carrier protein] <=> 3-Oxododecanoyl-[acp] + CO2 + Acyl-carrier protein (R04963, EC 2.3.1.179, 2.3.1.41). Catalysed by 3-oxoacyl-[acyl-carrier-protein] synthase I: fabB; 3-oxoacyl-[acyl-carrier-protein] synthase II: fabF, LDL70_08880, LDL70_08885.
18) 3-Oxododecanoyl-[acp] <=> (3R)-3-Hydroxydodecanoyl-[acyl-carrier protein]. (3R)-3-Hydroxydodecanoyl-[acyl-carrier protein] + NADP+ <=> 3-Oxododecanoyl-[acp] + NADPH + H+ (R04964, EC 1.1.1.100). Catalysed by 3-oxoacyl-[acyl-carrier protein] reductase: LDL70_01500, LDL70_02975, fabG, LDL70_17460.
19) (3R)-3-Hydroxydodecanoyl-[acyl-carrier protein] <=> trans-Dodec-2-enoyl-[acp]. (3R)-3-Hydroxydodecanoyl-[acyl-carrier protein] <=> trans-Dodec-2-enoyl-[acp] + H2O (R04965, EC 4.2.1.59). Catalysed by 3-hydroxyacyl-[acyl-carrier protein] dehydratase / trans-2-decenoyl-[acyl-carrier protein] isomerase: fabA; 3-hydroxyacyl-[acyl-carrier-protein] dehydratase: fabZ.
20) trans-Dodec-2-enoyl-[acp] <=> Dodecanoyl-[acyl-carrier protein]. Dodecanoyl-[acyl-carrier protein] + NAD+ <=> trans-Dodec-2-enoyl-[acp] + NADH + H+ (R04724, EC 1.3.1.9). Catalysed by enoyl-[acyl-carrier protein] reductase I: fabI. Alternatively: Dodecanoyl-[acyl-carrier protein] + NADP+ <=> trans-Dodec-2-enoyl-[acp] + NADPH + H+ (R04725, EC 1.3.1.10). Catalysed by enoyl-[acyl-carrier protein] reductase I: fabI.
21) Dodecanoyl-[acyl-carrier protein] + Malonyl-[acyl-carrier protein] <=> 3-Oxotetradecanoyl-[acp]. Dodecanoyl-[acyl-carrier protein] + Malonyl-[acyl-carrier protein] <=> 3-Oxotetradecanoyl-[acp] + CO2 + Acyl-carrier protein (R04726, EC 2.3.1.179, 2.3.1.41). Catalysed by 3-oxoacyl-[acyl-carrier-protein] synthase I: fabB; 3-oxoacyl-[acyl-carrier-protein] synthase II: fabF, LDL70_08880, LDL70_08885.
22) 3-Oxotetradecanoyl-[acp] <=> (3R)-3-Hydroxytetradecanoyl-[acyl-carrier protein]. (3R)-3-Hydroxytetradecanoyl-[acyl-carrier protein] + NADP+ <=> 3-Oxotetradecanoyl-[acp] + NADPH + H+ (R04566, EC 1.1.1.100). Catalysed by 3-oxoacyl-[acyl-carrier protein] reductase: LDL70_01500, LDL70_02975, fabG, LDL70_17460.
23) (3R)-3-Hydroxytetradecanoyl-[acyl-carrier protein] <=> trans-Tetradec-2-enoyl-[acp]. (3R)-3-Hydroxytetradecanoyl-[acyl-carrier protein] <=> trans-Tetradec-2-enoyl-[acp] + H2O (R04568, EC 4.2.1.59). Catalysed by 3-hydroxyacyl-[acyl-carrier protein] dehydratase / trans-2-decenoyl-[acyl-carrier protein] isomerase: fabA; 3-hydroxyacyl-[acyl-carrier-protein] dehydratase: fabZ.
24) trans-Tetradec-2-enoyl-[acp] <=> Tetradecanoyl-[acp]. Tetradecanoyl-[acp] + NAD+ <=> trans-Tetradec-2-enoyl-[acp] + NADH + H+ (R04966, EC 1.3.1.9). Catalysed by enoyl-[acyl-carrier protein] reductase I: fabI. Alternatively: Tetradecanoyl-[acp] + NADP+ <=> trans-Tetradec-2-enoyl-[acp] + NADPH + H+ (R04967, EC 1.3.1.10). Catalysed by enoyl-[acyl-carrier protein] reductase I: fabI.
25) Tetradecanoyl-[acp] + Malonyl-[acyl-carrier protein] <=> 3-Oxohexadecanoyl-[acp]. Tetradecanoyl-[acp] + Malonyl-[acyl-carrier protein] <=> 3-Oxohexadecanoyl-[acp] + CO2 + Acyl-carrier protein (R04968, EC 2.3.1.179, 2.3.1.41). Catalysed by 3-oxoacyl-[acyl-carrier-protein] synthase I: fabB; 3-oxoacyl-[acyl-carrier-protein] synthase II: fabF, LDL70_08880, LDL70_08885.
26) 3-Oxohexadecanoyl-[acp] <=> (3R)-3-Hydroxypalmitoyl-[acyl-carrier protein]. (3R)-3-Hydroxypalmitoyl-[acyl-carrier protein] + NADP+ <=> 3-Oxohexadecanoyl-[acp] + NADPH + H+ (R04543, EC 1.1.1.100). Catalysed by 3-oxoacyl-[acyl-carrier protein] reductase: LDL70_01500, LDL70_02975, fabG, LDL70_17460.
27) (3R)-3-Hydroxypalmitoyl-[acyl-carrier protein] <=> trans-Hexadec-2-enoyl-[acp]. (3R)-3-Hydroxypalmitoyl-[acyl-carrier protein] <=> trans-Hexadec-2-enoyl-[acp] + H2O (R04544, EC 4.2.1.59). Catalysed by 3-hydroxyacyl-[acyl-carrier protein] dehydratase / trans-2-decenoyl-[acyl-carrier protein] isomerase: fabA; 3-hydroxyacyl-[acyl-carrier-protein] dehydratase: fabZ.
28) trans-Hexadec-2-enoyl-[acp] <=> Hexadecanoyl-[acp]. Hexadecanoyl-[acp] + NAD+ <=> trans-Hexadec-2-enoyl-[acp] + NADH + H+ (R04969, EC 1.3.1.9). Catalysed by enoyl-[acyl-carrier protein] reductase I: fabI. Alternatively: Hexadecanoyl-[acp] + NADP+ <=> trans-Hexadec-2-enoyl-[acp] + NADPH + H+ (R04970, EC 1.3.1.10). Catalysed by enoyl-[acyl-carrier protein] reductase I: fabI.

Reaction sequence 2:
1) Acetyl-CoA + Oxaloacetate <=> Citrate. Citrate + CoA <=> Acetyl-CoA + H2O + Oxaloacetate (R00351, EC 2.3.3.1, 2.3.3.5). Catalysed by citrate synthase: gltA (LDL70_05780); 2-methylcitrate synthase: prpC (LDL70_17400).
2) Citrate <=> Isocitrate. Citrate <=> cis-Aconitate + H2O (R01325, EC 4.2.1.3). Catalysed by aconitate hydratase A / 2-methylisocitrate dehydratase: acnA (LDL70_00380). Then: Isocitrate <=> cis-Aconitate + H2O (R01900, EC 4.2.1.3). Catalysed by aconitate hydratase A / 2-methylisocitrate dehydratase: acnA. Alternatively: Citrate <=> Isocitrate (R01324, EC 4.2.1.3). Catalysed by aconitate hydratase A / 2-methylisocitrate dehydratase: acnA.
3) Isocitrate <=> 2-Oxoglutarate. Isocitrate + NADP+ <=> Oxalosuccinate + NADPH + H+ (R01899, EC 1.1.1.42). Catalysed by isocitrate dehydrogenase: LDL70_06295. Then: Oxalosuccinate <=> 2-Oxoglutarate + CO2 (R00268, EC 1.1.1.42). Catalysed by isocitrate dehydrogenase: LDL70_06295. Alternatively: Isocitrate + NADP+ <=> 2-Oxoglutarate + CO2 + NADPH + H+ (R00267, EC 1.1.1.42). Catalysed by isocitrate dehydrogenase: LDL70_06295.
4) 2-Oxoglutarate + Enzyme N6-(lipoyl)lysine => [Dihydrolipoyllysine-residue succinyltransferase] S-succinyldihydrolipoyllysine. 2-Oxoglutarate + Thiamin diphosphate <=> 3-Carboxy-1-hydroxypropyl-ThPP + CO2 (R00621, EC 1.2.4.2). Catalysed by 2-oxoglutarate dehydrogenase E1 component: LDL70_14930. Then: 3-Carboxy-1-hydroxypropyl-ThPP + Enzyme N6-(lipoyl)lysine <=> [Dihydrolipoyllysine-residue succinyltransferase] S-succinyldihydrolipoyllysine + Thiamin diphosphate (R03316, EC 1.2.4.2). Catalysed by 2-oxoglutarate dehydrogenase E1 component: LDL70_14930. Alternatively: 2-Oxoglutarate + Enzyme N6-(lipoyl)lysine <=> [Dihydrolipoyllysine-residue succinyltransferase] S-succinyldihydrolipoyllysine + CO2 (R01700, EC 1.2.4.2). Catalysed by 2-oxoglutarate dehydrogenase E1 component: LDL70_14930.
5) [Dihydrolipoyllysine-residue succinyltransferase] S-succinyldihydrolipoyllysine => Succinyl-CoA + Enzyme N6-(dihydrolipoyl)lysine. Succinyl-CoA + Enzyme N6-(dihydrolipoyl)lysine <=> CoA + [Dihydrolipoyllysine-residue succinyltransferase] S-succinyldihydrolipoyllysine (R02570, EC 2.3.1.61). Catalysed by 2-oxoglutarate dehydrogenase E2 component (dihydrolipoamide succinyltransferase): odhB (LDL70_14935).
6) Enzyme N6-(dihydrolipoyl)lysine <=> Enzyme N6-(lipoyl)lysine. Enzyme N6-(dihydrolipoyl)lysine + NAD+ <=> Enzyme N6-(lipoyl)lysine + NADH + H+ (R07618, EC 1.8.1.4). Catalysed by dihydrolipoyl dehydrogenase: lpdA (LDL70_01550), lpdA (LDL70_06090), lpdA (LDL70_14950).
7) Succinyl-CoA <=> Succinate. ATP + Succinate + CoA <=> ADP + Orthophosphate + Succinyl-CoA (R00405, EC 6.2.1.5). Catalysed by succinyl-CoA synthetase alpha subunit: sucD (LDL70_14925); succinyl-CoA synthetase beta subunit: sucC (LDL70_14920). Alternatively: Succinyl-CoA + Acetate <=> Acetyl-CoA + Succinate (R10343, EC 2.8.3.18). Catalysed by succinyl-CoA:acetate CoA-transferase: LDL70_05895.
8) Succinate <=> Fumarate. Quinone + Succinate <=> Hydroquinone + Fumarate (R02164, EC 1.3.5.1). Catalysed by succinate dehydrogenase flavoprotein subunit: sdhA (LDL70_14775); succinate dehydrogenase iron-sulfur subunit: LDL70_14770; succinate dehydrogenase cytochrome b subunit: sdhC (LDL70_14785); succinate dehydrogenase membrane anchor subunit: sdhD (LDL70_14780).
9) Fumarate <=> (S)-Malate. (S)-Malate <=> Fumarate + H2O (R01082, EC 4.2.1.2). Catalysed by fumarate hydratase, class I: LDL70_06050; fumarate hydratase, class II: fumC (LDL70_03125).
10) (S)-Malate <=> Oxaloacetate. (S)-Malate + NAD+ <=> Oxaloacetate + NADH + H+ (R00342, EC 1.1.1.37). Catalysed by malate dehydrogenase: mdh (LDL70_14915).

Reaction sequence 3:
1) beta-D-Glucose 6-phosphate <=> D-Glucono-1,5-lactone 6-phosphate. beta-D-Glucose 6-phosphate + NADP+ <=> D-Glucono-1,5-lactone 6-phosphate + NADPH + H+ (R02736, EC 1.1.1.363, 1.1.1.49). Catalysed by glucose-6-phosphate 1-dehydrogenase: zwf (LDL70_02970). Alternatively: beta-D-Glucose 6-phosphate + NAD+ <=> D-Glucono-1,5-lactone 6-phosphate + NADH + H+ (R10907, EC 1.1.1.363). Catalysed by glucose-6-phosphate 1-dehydrogenase: zwf.
2) D-Glucono-1,5-lactone 6-phosphate <=> 6-Phospho-D-gluconate. D-Glucono-1,5-lactone 6-phosphate + H2O <=> 6-Phospho-D-gluconate (R02035, EC 3.1.1.31). Catalysed by 6-phosphogluconolactonase: pgl (LDL70_02965).
3) 6-Phospho-D-gluconate <=> D-Ribulose 5-phosphate. 6-Phospho-D-gluconate + NADP+ <=> D-Ribulose 5-phosphate + CO2 + NADPH + H+ (R01528, EC 1.1.1.44). Catalysed by 6-phosphogluconate dehydrogenase: gndA (LDL70_11330). Alternatively: 6-Phospho-D-gluconate + NAD+ <=> D-Ribulose 5-phosphate + CO2 + NADH + H+ (R10221, EC 1.1.1.343). Catalysed by 6-phosphogluconate dehydrogenase: gndA.
4) D-Ribulose 5-phosphate <=> D-Xylulose 5-phosphate (R01529, EC 5.1.3.1). Catalysed by ribulose-phosphate 3-epimerase: rpe (LDL70_08900).
5) From the product of step 3: D-Ribulose 5-phosphate <=> D-Ribose 5-phosphate. D-Ribose 5-phosphate <=> D-Ribulose 5-phosphate (R01056, EC 5.3.1.6). Catalysed by ribose 5-phosphate isomerase A: rpiA (LDL70_05615).
6) D-Ribose 5-phosphate + D-Xylulose 5-phosphate <=> Sedoheptulose 7-phosphate + D-Glyceraldehyde 3-phosphate. Sedoheptulose 7-phosphate + D-Glyceraldehyde 3-phosphate <=> D-Ribose 5-phosphate + D-Xylulose 5-phosphate (R01641, EC 2.2.1.1). Catalysed by transketolase: tkt (LDL70_13300).
7) Sedoheptulose 7-phosphate + D-Glyceraldehyde 3-phosphate <=> D-Erythrose 4-phosphate + D-Fructose 6-phosphate (R08575, EC 2.2.1.2). Catalysed by transaldolase: fsa (LDL70_13665).
8) D-Erythrose 4-phosphate + D-Xylulose 5-phosphate <=> D-Fructose 6-phosphate + D-Glyceraldehyde 3-phosphate. D-Fructose 6-phosphate + D-Glyceraldehyde 3-phosphate <=> D-Erythrose 4-phosphate + D-Xylulose 5-phosphate (R01067, EC 2.2.1.1). Catalysed by transketolase: tkt.
9) D-Fructose 6-phosphate <=> alpha-D-Glucose 6-phosphate. alpha-D-Glucose 6-phosphate <=> D-Fructose 6-phosphate (R13199, EC 5.3.1.9). Catalysed by glucose-6-phosphate isomerase: pgi (LDL70_01045).
10) alpha-D-Glucose 6-phosphate <=> beta-D-Glucose 6-phosphate (R02739, EC 5.3.1.9). Catalysed by glucose-6-phosphate isomerase: pgi.

Reaction sequence 4:
1) Pyruvate <=> (S)-2-Acetolactate. (S)-2-Acetolactate + CO2 <=> 2 Pyruvate (R00226, EC 2.2.1.6). Catalysed by acetolactate synthase I/II/III large subunit: LDL70_09870, LDL70_16570, LDL70_16660, LDL70_17450; acetolactate synthase I/III small subunit: ilvN (LDL70_09865).
2) (S)-2-Acetolactate <=> 3-Hydroxy-3-methyl-2-oxobutanoic acid (R05071, EC 1.1.1.86). Catalysed by ketol-acid reductoisomerase: ilvC (LDL70_09835).
3) 3-Hydroxy-3-methyl-2-oxobutanoic acid => (R)-2,3-Dihydroxy-3-methylbutanoate. (R)-2,3-Dihydroxy-3-methylbutanoate + NADP+ <=> 3-Hydroxy-3-methyl-2-oxobutanoic acid + NADPH + H+ (R04440, EC 1.1.1.86). Catalysed by ketol-acid reductoisomerase: ilvC.
* Alternative to steps 2-3: (S)-2-Acetolactate => (R)-2,3-Dihydroxy-3-methylbutanoate. (R)-2,3-Dihydroxy-3-methylbutanoate + NADP+ <=> (S)-2-Acetolactate + NADPH + H+ (R04439, EC 1.1.1.86). Catalysed by ketol-acid reductoisomerase: ilvC.
4) (R)-2,3-Dihydroxy-3-methylbutanoate <=> 3-Methyl-2-oxobutanoic acid. (R)-2,3-Dihydroxy-3-methylbutanoate <=> 3-Methyl-2-oxobutanoic acid + H2O (R04441, EC 4.2.1.9). Catalysed by dihydroxy-acid dehydratase: ilvD (LDL70_00415).
5) 3-Methyl-2-oxobutanoic acid <=> L-Valine. L-Valine + 2-Oxoglutarate <=> 3-Methyl-2-oxobutanoic acid + L-Glutamate (R01214, EC 2.6.1.42). Catalysed by branched-chain amino acid aminotransferase: LDL70_09605.
6) New starting compound: 2-Oxobutanoate <=> (S)-2-Aceto-2-hydroxybutanoate. Pyruvate + 2-Oxobutanoate <=> (S)-2-Aceto-2-hydroxybutanoate + CO2 (R08648, EC 2.2.1.6). Catalysed by acetolactate synthase I/II/III large subunit: LDL70_09870, LDL70_16570, LDL70_16660, LDL70_17450; acetolactate synthase I/III small subunit: ilvN.
7) (S)-2-Aceto-2-hydroxybutanoate <=> (R)-3-Hydroxy-3-methyl-2-oxopentanoate (R05069, EC 1.1.1.86). Catalysed by ketol-acid reductoisomerase: ilvC.
8) (R)-3-Hydroxy-3-methyl-2-oxopentanoate => (R)-2,3-Dihydroxy-3-methylpentanoate. (R)-2,3-Dihydroxy-3-methylpentanoate + NADP+ <=> (R)-3-Hydroxy-3-methyl-2-oxopentanoate + NADPH + H+ (R05068, EC 1.1.1.86). Catalysed by ketol-acid reductoisomerase: ilvC.
9) (R)-2,3-Dihydroxy-3-methylpentanoate <=> (S)-3-Methyl-2-oxopentanoic acid. (R)-2,3-Dihydroxy-3-methylpentanoate <=> (S)-3-Methyl-2-oxopentanoic acid + H2O (R05070, EC 4.2.1.9). Catalysed by dihydroxy-acid dehydratase: ilvD.
10) (S)-3-Methyl-2-oxopentanoic acid <=> L-Isoleucine. L-Isoleucine + 2-Oxoglutarate <=> (S)-3-Methyl-2-oxopentanoic acid + L-Glutamate (R02199, EC 2.6.1.42). Catalysed by branched-chain amino acid aminotransferase: LDL70_09605.

Reaction sequence 5:
1) 5-Phospho-alpha-D-ribose 1-diphosphate + L-Glutamine <=> 5-Phosphoribosylamine. 5-Phosphoribosylamine + Diphosphate + L-Glutamate <=> L-Glutamine + 5-Phospho-alpha-D-ribose 1-diphosphate + H2O (R01072, EC 2.4.2.14). Catalysed by amidophosphoribosyltransferase: purF (LDL70_04605).
2) 5-Phosphoribosylamine <=> 5'-Phosphoribosylglycinamide. ATP + 5-Phosphoribosylamine + Glycine <=> ADP + Orthophosphate + 5'-Phosphoribosylglycinamide (R04144, EC 6.3.4.13). Catalysed by phosphoribosylamine---glycine ligase: purD (LDL70_03520).
3) 5'-Phosphoribosylglycinamide <=> 5'-Phosphoribosyl-N-formylglycinamide. 10-Formyltetrahydrofolate + 5'-Phosphoribosylglycinamide <=> Tetrahydrofolate + 5'-Phosphoribosyl-N-formylglycinamide (R04325, EC 2.1.2.2). Catalysed by phosphoribosylglycinamide formyltransferase 1: purN (LDL70_04840).
4) 5'-Phosphoribosyl-N-formylglycinamide <=> 2-(Formamido)-N1-(5'-phosphoribosyl)acetamidine. ATP + 5'-Phosphoribosyl-N-formylglycinamide + L-Glutamine + H2O <=> ADP + Orthophosphate + 2-(Formamido)-N1-(5'-phosphoribosyl)acetamidine + L-Glutamate (R04463, EC 6.3.5.3). Catalysed by phosphoribosylformylglycinamidine synthase subunit PurS: purS (LDL70_08935); phosphoribosylformylglycinamidine synthase subunit PurQ / glutaminase: purQ (LDL70_08940); phosphoribosylformylglycinamidine synthase subunit PurL: purL (LDL70_08955).
5) 2-(Formamido)-N1-(5'-phosphoribosyl)acetamidine <=> Aminoimidazole ribotide. ATP + 2-(Formamido)-N1-(5'-phosphoribosyl)acetamidine <=> ADP + Orthophosphate + Aminoimidazole ribotide (R04208, EC 6.3.3.1). Catalysed by phosphoribosylformylglycinamidine cyclo-ligase: purM (LDL70_04845).
6) Aminoimidazole ribotide <=> 5-Carboxyamino-1-(5-phospho-D-ribosyl)imidazole. ATP + Aminoimidazole ribotide + HCO3- <=> ADP + Orthophosphate + 5-Carboxyamino-1-(5-phospho-D-ribosyl)imidazole (R07404, EC 6.3.4.18). Catalysed by 5-(carboxyamino)imidazole ribonucleotide synthase: LDL70_13380.
7) 5-Carboxyamino-1-(5-phospho-D-ribosyl)imidazole <=> 1-(5-Phospho-D-ribosyl)-5-amino-4-imidazolecarboxylate (R07405, EC 5.4.99.18). Catalysed by 5-(carboxyamino)imidazole ribonucleotide mutase: purE (LDL70_13375).
8) 1-(5-Phospho-D-ribosyl)-5-amino-4-imidazolecarboxylate <=> 1-(5'-Phosphoribosyl)-5-amino-4-(N-succinocarboxamide)-imidazole. ATP + 1-(5-Phospho-D-ribosyl)-5-amino-4-imidazolecarboxylate + L-Aspartate <=> ADP + Orthophosphate + 1-(5'-Phosphoribosyl)-5-amino-4-(N-succinocarboxamide)-imidazole (R04591, EC 6.3.2.6). Catalysed by phosphoribosylaminoimidazole-succinocarboxamide synthase: LDL70_03405, LDL70_08930.
9) 1-(5'-Phosphoribosyl)-5-amino-4-(N-succinocarboxamide)-imidazole <=> 1-(5'-Phosphoribosyl)-5-amino-4-imidazolecarboxamide. 1-(5'-Phosphoribosyl)-5-amino-4-(N-succinocarboxamide)-imidazole <=> Fumarate + 1-(5'-Phosphoribosyl)-5-amino-4-imidazolecarboxamide (R04559, EC 4.3.2.2). Catalysed by adenylosuccinate lyase: purB (LDL70_08905).
10) 1-(5'-Phosphoribosyl)-5-amino-4-imidazolecarboxamide <=> 1-(5'-Phosphoribosyl)-5-formamido-4-imidazolecarboxamide. 10-Formyltetrahydrofolate + 1-(5'-Phosphoribosyl)-5-amino-4-imidazolecarboxamide <=> Tetrahydrofolate + 1-(5'-Phosphoribosyl)-5-formamido-4-imidazolecarboxamide (R04560, EC 2.1.2.3). Catalysed by phosphoribosylaminoimidazolecarboxamide formyltransferase / IMP cyclohydrolase: purH (LDL70_13720).
11) 1-(5'-Phosphoribosyl)-5-formamido-4-imidazolecarboxamide <=> IMP. IMP + H2O <=> 1-(5'-Phosphoribosyl)-5-formamido-4-imidazolecarboxamide (R01127, EC 3.5.4.10). Catalysed by phosphoribosylaminoimidazolecarboxamide formyltransferase / IMP cyclohydrolase: purH.

Reaction sequence 6:
1) 5-Phospho-alpha-D-ribose 1-diphosphate <=> 1-(5-Phospho-D-ribosyl)-ATP. 1-(5-Phospho-D-ribosyl)-ATP + Diphosphate <=> ATP + 5-Phospho-alpha-D-ribose 1-diphosphate (R01071, EC 2.4.2.17). Catalysed by ATP phosphoribosyltransferase: hisG (LDL70_03115).
2) 1-(5-Phospho-D-ribosyl)-ATP <=> Phosphoribosyl-AMP. 1-(5-Phospho-D-ribosyl)-ATP + H2O <=> Phosphoribosyl-AMP + Diphosphate (R04035, EC 3.6.1.31). Catalysed by phosphoribosyl-ATP pyrophosphohydrolase: LDL70_15175.
3) Phosphoribosyl-AMP <=> 5-(5-Phospho-D-ribosylaminoformimino)-1-(5-phosphoribosyl)-imidazole-4-carboxamide. Phosphoribosyl-AMP + H2O <=> 5-(5-Phospho-D-ribosylaminoformimino)-1-(5-phosphoribosyl)-imidazole-4-carboxamide (R04037, EC 3.5.4.19). Catalysed by phosphoribosyl-AMP cyclohydrolase: hisI (LDL70_06540).
4) 5-(5-Phospho-D-ribosylaminoformimino)-1-(5-phosphoribosyl)-imidazole-4-carboxamide <=> N-(5'-Phospho-D-1'-ribulosylformimino)-5-amino-1-(5''-phospho-D-ribosyl)-4-imidazolecarboxamide (R04640, EC 5.3.1.16). Catalysed by phosphoribosylformimino-5-aminoimidazole carboxamide ribotide isomerase: hisA (LDL70_15165).
5) N-(5'-Phospho-D-1'-ribulosylformimino)-5-amino-1-(5''-phospho-D-ribosyl)-4-imidazolecarboxamide <=> D-erythro-1-(Imidazol-4-yl)glycerol 3-phosphate. N-(5'-Phospho-D-1'-ribulosylformimino)-5-amino-1-(5''-phospho-D-ribosyl)-4-imidazolecarboxamide + L-Glutamine <=> D-erythro-1-(Imidazol-4-yl)glycerol 3-phosphate + 1-(5'-Phosphoribosyl)-5-amino-4-imidazolecarboxamide + L-Glutamate (R04558, EC 4.3.2.10). Catalysed by imidazole glycerol-phosphate synthase subunit HisF: hisF (LDL70_15170); imidazole glycerol-phosphate synthase subunit HisH: hisH (LDL70_15160).
6) D-erythro-1-(Imidazol-4-yl)glycerol 3-phosphate <=> 3-(Imidazol-4-yl)-2-oxopropyl phosphate. D-erythro-1-(Imidazol-4-yl)glycerol 3-phosphate <=> 3-(Imidazol-4-yl)-2-oxopropyl phosphate + H2O (R03457, EC 4.2.1.19). Catalysed by imidazoleglycerol-phosphate dehydratase: hisB (LDL70_15150).
7) 3-(Imidazol-4-yl)-2-oxopropyl phosphate <=> L-Histidinol phosphate. L-Histidinol phosphate + 2-Oxoglutarate <=> 3-(Imidazol-4-yl)-2-oxopropyl phosphate + L-Glutamate (R03243, EC 2.6.1.9). Catalysed by histidinol-phosphate aminotransferase: hisC (LDL70_14625).
8) L-Histidinol phosphate <=> L-Histidinol. L-Histidinol phosphate + H2O <=> L-Histidinol + Orthophosphate (R03013, EC 3.1.3.15). Catalysed by histidinol-phosphatase: hisN (LDL70_11495).
9) L-Histidinol <=> L-Histidinal. L-Histidinol + NAD+ <=> L-Histidinal + NADH + H+ (R03012, EC 1.1.1.23). Catalysed by histidinol dehydrogenase: hisD (LDL70_17045).
10) L-Histidinal <=> L-Histidine. L-Histidinal + H2O + NAD+ <=> L-Histidine + NADH + H+ (R01163, EC 1.1.1.23). Catalysed by histidinol dehydrogenase: hisD.

Reaction sequence 7:
1) L-Aspartate <=> 4-Phospho-L-aspartate. ATP + L-Aspartate <=> ADP + 4-Phospho-L-aspartate (R00480, EC 2.7.2.4). Catalysed by aspartate kinase: LDL70_12850.
2) 4-Phospho-L-aspartate <=> L-Aspartate 4-semialdehyde. L-Aspartate 4-semialdehyde + Orthophosphate + NADP+ <=> 4-Phospho-L-aspartate + NADPH + H+ (R02291, EC 1.2.1.11). Catalysed by aspartate-semialdehyde dehydrogenase: LDL70_14440.
3) L-Aspartate 4-semialdehyde <=> (2S,4S)-4-Hydroxy-2,3,4,5-tetrahydrodipicolinate. L-Aspartate 4-semialdehyde + Pyruvate <=> (2S,4S)-4-Hydroxy-2,3,4,5-tetrahydrodipicolinate + H2O (R10147, EC 4.3.3.7). Catalysed by 4-hydroxy-tetrahydrodipicolinate synthase: dapA (LDL70_04355), LDL70_09690.
4) (2S,4S)-4-Hydroxy-2,3,4,5-tetrahydrodipicolinate <=> 2,3,4,5-Tetrahydrodipicolinate. 2,3,4,5-Tetrahydrodipicolinate + NAD+ + H2O <=> (2S,4S)-4-Hydroxy-2,3,4,5-tetrahydrodipicolinate + NADH + H+ (R04198, EC 1.17.1.8). Catalysed by 4-hydroxy-tetrahydrodipicolinate reductase: dapB (LDL70_12080). Alternatively: 2,3,4,5-Tetrahydrodipicolinate + NADP+ + H2O <=> (2S,4S)-4-Hydroxy-2,3,4,5-tetrahydrodipicolinate + NADPH + H+ (R04199, EC 1.17.1.8). Catalysed by 4-hydroxy-tetrahydrodipicolinate reductase: dapB.
5) 2,3,4,5-Tetrahydrodipicolinate <=> N-Succinyl-2-L-amino-6-oxoheptanedioate. Succinyl-CoA + 2,3,4,5-Tetrahydrodipicolinate + H2O <=> CoA + N-Succinyl-2-L-amino-6-oxoheptanedioate (R04365, EC 2.3.1.117). Catalysed by 2,3,4,5-tetrahydropyridine-2,6-dicarboxylate N-succinyltransferase: dapD (LDL70_11975).
6) N-Succinyl-2-L-amino-6-oxoheptanedioate <=> N-Succinyl-LL-2,6-diaminoheptanedioate. N-Succinyl-LL-2,6-diaminoheptanedioate + 2-Oxoglutarate <=> N-Succinyl-2-L-amino-6-oxoheptanedioate + L-Glutamate (R04475, EC 2.6.1.17). Catalysed by acetylornithine/N-succinyldiaminopimelate aminotransferase: LDL70_02725; N-succinyldiaminopimelate aminotransferase: LDL70_12500.
7) N-Succinyl-LL-2,6-diaminoheptanedioate <=> LL-2,6-Diaminoheptanedioate. N-Succinyl-LL-2,6-diaminoheptanedioate + H2O <=> Succinate + LL-2,6-Diaminoheptanedioate (R02734, EC 3.5.1.18). Catalysed by succinyl-diaminopimelate desuccinylase: dapE (LDL70_11995).
8) LL-2,6-Diaminoheptanedioate <=> meso-2,6-Diaminoheptanedioate (R02735, EC 5.1.1.7). Catalysed by diaminopimelate epimerase: dapF (LDL70_12485), dapF (LDL70_14900).
9) meso-2,6-Diaminoheptanedioate <=> L-Lysine. meso-2,6-Diaminoheptanedioate <=> L-Lysine + CO2 (R00451, EC 4.1.1.20). Catalysed by diaminopimelate decarboxylase: lysA (LDL70_12490).

Reaction sequence 8:
1) L-Leucine <=> 4-Methyl-2-oxopentanoate. L-Leucine + 2-Oxoglutarate <=> 4-Methyl-2-oxopentanoate + L-Glutamate (R01090, EC 2.6.1.42). Catalysed by branched-chain amino acid aminotransferase: LDL70_09605.
2) 4-Methyl-2-oxopentanoate + Enzyme N6-(lipoyl)lysine => [Dihydrolipoyllysine-residue (2-methylpropanoyl)transferase] S-(3-methylbutanoyl)dihydrolipoyllysine. 4-Methyl-2-oxopentanoate + Thiamin diphosphate <=> 3-Methyl-1-hydroxybutyl-ThPP + CO2 (R07601, EC 1.2.4.4). Catalysed by 2-oxoisovalerate dehydrogenase E1 component subunit alpha: LDL70_01535; 2-oxoisovalerate dehydrogenase E1 component subunit beta: LDL70_01540. Then: 3-Methyl-1-hydroxybutyl-ThPP + Enzyme N6-(lipoyl)lysine <=> [Dihydrolipoyllysine-residue (2-methylpropanoyl)transferase] S-(3-methylbutanoyl)dihydrolipoyllysine + Thiamin diphosphate (R07602, EC 1.2.4.4). Catalysed by 2-oxoisovalerate dehydrogenase E1 component subunit alpha: LDL70_01535; 2-oxoisovalerate dehydrogenase E1 component subunit beta: LDL70_01540.
3) [Dihydrolipoyllysine-residue (2-methylpropanoyl)transferase] S-(3-methylbutanoyl)dihydrolipoyllysine <=> 3-Methylbutanoyl-CoA + Enzyme N6-(dihydrolipoyl)lysine. 3-Methylbutanoyl-CoA + Enzyme N6-(dihydrolipoyl)lysine <=> CoA + [Dihydrolipoyllysine-residue (2-methylpropanoyl)transferase] S-(3-methylbutanoyl)dihydrolipoyllysine (R04097, EC 2.3.1.168). Catalysed by 2-oxoisovalerate dehydrogenase E2 component (dihydrolipoyl transacylase): LDL70_01545.
4) Enzyme N6-(dihydrolipoyl)lysine <=> Enzyme N6-(lipoyl)lysine. Reaction R07618 (lpdA), as in step 6 of reaction sequence 2.
5) From the product of step 3: 3-Methylbutanoyl-CoA <=> 3-Methylcrotonyl-CoA. 3-Methylbutanoyl-CoA + FAD <=> 3-Methylcrotonyl-CoA + FADH2 (R04095, EC 1.3.8.4, 1.3.8.7). Catalysed by acyl-CoA dehydrogenase: LDL70_15760; isovaleryl-CoA dehydrogenase: LDL70_07275.
6) 3-Methylcrotonyl-CoA <=> 3-Methylglutaconyl-CoA. ATP + 3-Methylcrotonyl-CoA + HCO3- <=> ADP + Orthophosphate + 3-Methylglutaconyl-CoA (R04138, EC 6.4.1.4). Catalysed by 3-methylcrotonyl-CoA carboxylase alpha subunit: LDL70_07260; 3-methylcrotonyl-CoA carboxylase beta subunit: LDL70_07270.
7) 3-Methylglutaconyl-CoA <=> (S)-3-Hydroxy-3-methylglutaryl-CoA. (S)-3-Hydroxy-3-methylglutaryl-CoA <=> 3-Methylglutaconyl-CoA + H2O (R02085, EC 4.2.1.18). Catalysed by methylglutaconyl-CoA hydratase: LDL70_07265.

This pathway is Metabolic pathways - Pseudochrobactrum sp. XF203.
KEGG pathway psxf01100
Class: Pathway map
